Organism: Saccharomyces cerevisiae
Category: Metabolic

Summary
The biosynthesis of cardiolipin (CL) begins in the endoplasmic reticulum. Glycerone phosphate interacts with an NADPH resulting in the release of NADP and glycerol 3-phosphate. Glycerol 3-phosphate reacts with glycerol-3-phosphate O-acyltransferase resulting in the release of 1-acyl-sn-glycerol 3-phosphate (lysophosphatidic acid or LysoPA). The resulting compound reacts with an acyl-CoA via lysophosphatidate acyltransferase, resulting in the release of a phosphatidic acid (PA or 1,2-diacyl-sn-glycerol 3-phosphate). Phosphatidic acid is transported to the mitochondrial outer membrane. Once in, it gets transported into the mitochondrial inner membrane. The phosphatidic acid reacts with cytidine triphosphate through a phosphatidate cytidyltransferase resulting in the release of a CDP-diacylglycerol (CDP-DG). The resulting compound reacts with a glycerol 3-phosphate through a CDP-diacylglycerol-glycerol-3-phosphate 3-phosphatidyltransferase resulting in the release of cytidine monophosphate and phosphatidylglycerophosphate (PGP). PGP reacts with phosphatidylglycerophosphatase GEP4 resulting in the release of phosphatidylglycerol (PG). PG reacts with a CDP-DG through a cardiolipin synthase resulting in the release of CL and cytidine monophosphate. Cardiolipin remodelling begins with the removal of an acyl chain to form 1-monolysocardiolipin (1-MLCL) via the lipase Cld1p. This is followed by the enzyme Taz1p transferring an acyl chain from a phospholipid (e.g. phosphatidylcholine) to reform cardiolipin.

Reactions and transport
1. Hydrogen Ion + Glycerone phosphate + NADPH => NADP + Glycerol 3-phosphate
2. (2E)-Hexadecenoyl-CoA + Glycerol 3-phosphate => Coenzyme A + 1-palmitoylglycerol 3-phosphate; catalysed by Glycerol-3-phosphate O-acyltransferase (GPT2, SCT1)
3. Palmityl-CoA + 1-palmitoylglycerol 3-phosphate => Coenzyme A + PA(16:1(11Z)/16:1(9Z)); catalysed by oleoyl-CoA: lysophosphatidate acyltransferase (LOA1, ALE1, TGL4, SLC1, TGL5)
4. Transport: PA(16:1(11Z)/16:1(9Z)) [Endoplasmic Reticulum] => PA(16:1(11Z)/16:1(9Z)) [Mitochondrial Outer Membrane]; transporter: ERMES COMPLEX (MMM1, MDM12, MDM10, MDM34)
5. Transport: PA(16:1(11Z)/16:1(9Z)) [Mitochondrial Outer Membrane] => PA(16:1(11Z)/16:1(9Z)) [Inner Membrane]; transporter: Ups1/Mdm35p heterodimer (UPS1, MDM35)
6. Cytidine triphosphate + Hydrogen Ion + PA(16:1(11Z)/16:1(9Z)) => CDP-DG(16:1(11Z)/16:1(9Z)) + Pyrophosphate; catalysed by Phosphatidate cytidylyltransferase (CDS1, TAM41); EC 2.7.7.41
7. CDP-DG(16:1(11Z)/16:1(9Z)) + Glycerol 3-phosphate => Cytidine monophosphate + Hydrogen Ion + PGP(16:1(11Z)/16:1(9Z)); catalysed by CDP-diacylglycerol--glycerol-3-phosphate 3-phosphatidyltransferase (PGS1); EC 2.7.8.5
8. Water + PGP(16:1(11Z)/16:1(9Z)) => PG(16:1(11Z)/16:1(9Z)) + Phosphate; catalysed by Phosphatidylglycerophosphatase GEP4, mitochondrial (GEP4); EC 3.1.3.27
9. PG(16:1(11Z)/16:1(9Z)) + CDP-DG(18:1(11Z)/20:1(11Z)) => Cytidine monophosphate + CL(16:1(11Z)/16:1(9Z)/18:1(11Z)/20:1(11Z)) + Hydrogen Ion; catalysed by Cardiolipin synthase (CMP-forming) (CRD1); EC 2.7.8.41
10. CL(16:1(11Z)/16:1(9Z)/18:1(11Z)/20:1(11Z)) => CL(16:1(11Z)/16:1(9Z)/18:1(11Z)/20:1(11Z)) (the change is not specified)
11. CL(16:1(11Z)/16:1(9Z)/18:1(11Z)/20:1(11Z)) => 1-MLCL(0:0/16:0/16:0/16:0); catalysed by lipase Cldp1 (CENPK1137D_3078)
12. 1-MLCL(0:0/16:0/16:0/16:0) => 2-MLCL(16:0/16:0/16:0/0:0)
13. 2-MLCL(16:0/16:0/16:0/0:0) => 2-MLCL(16:0/16:0/16:0/0:0) (the change is not specified)
14. 2-MLCL(16:0/16:0/16:0/0:0) => CL(16:1(11Z)/16:1(9Z)/18:1(11Z)/20:1(11Z)); catalysed by transacylase Taz1p (CENPK1137D_1833)

Proteins
Glycerol-3-phosphate O-acyltransferase 2 (GPT2, P36148); Glycerol-3-phosphate O-acyltransferase 1 (SCT1, P32784); acyl-CoA:lyso-phospholipid acyltransferase (ALE1, Q08548); Probable 1-acyl-sn-glycerol-3-phosphate acyltransferase (SLC1, P33333); Lipase 4 (TGL4, P36165); Lysophosphatidic acid:oleoyl-CoA acyltransferase 1 (LOA1, Q06508); Lipase 5 (TGL5, Q12043); CDP-diacylglycerol--glycerol-3-phosphate 3-phosphatidyltransferase (PGS1, P25578); Phosphatidate cytidylyltransferase, mitochondrial (TAM41, P53230); Phosphatidylglycerophosphatase GEP4, mitochondrial (GEP4, P38812); Protein UPS1, mitochondrial (UPS1, Q05776); Mitochondrial distribution and morphology protein 34 (MDM34, P53083); Phosphatidate cytidylyltransferase (CDS1, P38221); Mitochondrial distribution and morphology protein 35 (MDM35, O60200); Maintenance of mitochondrial morphology protein 1 (MMM1, P41800); Mitochondrial distribution and morphology protein 10 (MDM10, P18409); Mitochondrial distribution and morphology protein 12 (MDM12, Q92328); Cardiolipin synthase (CMP-forming) (CRD1, Q07560); lipase Cldp1 (CENPK1137D_3078, N1P9W4); transacylase Taz1p (CENPK1137D_1833, N1NWI7)

Metabolites
(2E)-Hexadecenoyl-CoA; 1-MLCL(0:0/16:0/16:0/16:0); 1-palmitoylglycerol 3-phosphate; 2-MLCL(16:0/16:0/16:0/0:0); CDP-DG(16:1(11Z)/16:1(9Z)); CDP-DG(18:1(11Z)/20:1(11Z)); CL(16:1(11Z)/16:1(9Z)/18:1(11Z)/20:1(11Z)); Coenzyme A; Cytidine monophosphate; Cytidine triphosphate; Glycerol 3-phosphate; Glycerone phosphate; Hydrogen Ion; NADP; NADPH; PA(16:1(11Z)/16:1(9Z)); PG(16:1(11Z)/16:1(9Z)); PGP(16:1(11Z)/16:1(9Z)); Palmityl-CoA; Phosphate; Pyrophosphate; Water

References
PMID 24184646

Pathway: Cardiolipin Biosynthesis CL(16:1(11Z)/16:1(9Z)/18:1(11Z)/20:1(11Z)) (SMP0011859, PW012717)